Pathway: 2-Oxocarboxylic acid metabolism - Rheinheimera sp. D18
KEGG pathway rhh01210
Organism: Rheinheimera sp. D18 (Prokaryotes > Bacteria > other Gammaproteobacteria > Rheinheimera)
Projected from a reference pathway through KEGG orthologs, so not all of it need apply to this organism.
Class: Pathway map

## Valine/isoleucine biosynthesis, pyruvate => valine / 2-oxobutanoate => isoleucine (module M00019, complete in this genome)
1) Pyruvate => (S)-2-Acetolactate. (S)-2-Acetolactate + CO2 <=> 2 Pyruvate (R00226, EC 2.2.1.6). Catalysed by acetolactate synthase I/II/III large subunit: E0Z06_14890; acetolactate synthase II small subunit: ilvM (E0Z06_14895).
2) (S)-2-Acetolactate <=> 3-Hydroxy-3-methyl-2-oxobutanoic acid (R05071, EC 1.1.1.86). Catalysed by ketol-acid reductoisomerase: ilvC (E0Z06_01585).
3) 3-Hydroxy-3-methyl-2-oxobutanoic acid => (R)-2,3-Dihydroxy-3-methylbutanoate. (R)-2,3-Dihydroxy-3-methylbutanoate + NADP+ <=> 3-Hydroxy-3-methyl-2-oxobutanoic acid + NADPH + H+ (R04440, EC 1.1.1.86). Catalysed by ketol-acid reductoisomerase: ilvC.
Alternative to steps 2-3: (S)-2-Acetolactate => (R)-2,3-Dihydroxy-3-methylbutanoate. (R)-2,3-Dihydroxy-3-methylbutanoate + NADP+ <=> (S)-2-Acetolactate + NADPH + H+ (R04439, EC 1.1.1.86). Catalysed by ketol-acid reductoisomerase: ilvC.
4) (R)-2,3-Dihydroxy-3-methylbutanoate => 3-Methyl-2-oxobutanoic acid. (R)-2,3-Dihydroxy-3-methylbutanoate <=> 3-Methyl-2-oxobutanoic acid + H2O (R04441, EC 4.2.1.9). Catalysed by dihydroxy-acid dehydratase: E0Z06_14900.
5) 3-Methyl-2-oxobutanoic acid <=> L-Valine. L-Valine + 2-Oxoglutarate <=> 3-Methyl-2-oxobutanoic acid + L-Glutamate (R01214, EC 2.6.1.42). Catalysed by branched-chain amino acid aminotransferase: E0Z06_13905.
6) New starting compound: 2-Oxobutanoate => (S)-2-Aceto-2-hydroxybutanoate. Pyruvate + 2-Oxobutanoate <=> (S)-2-Aceto-2-hydroxybutanoate + CO2 (R08648, EC 2.2.1.6). Catalysed by acetolactate synthase I/II/III large subunit: E0Z06_14890; acetolactate synthase II small subunit: ilvM.
7) (S)-2-Aceto-2-hydroxybutanoate <=> (R)-3-Hydroxy-3-methyl-2-oxopentanoate (R05069, EC 1.1.1.86). Catalysed by ketol-acid reductoisomerase: ilvC.
8) (R)-3-Hydroxy-3-methyl-2-oxopentanoate => (R)-2,3-Dihydroxy-3-methylpentanoate. (R)-2,3-Dihydroxy-3-methylpentanoate + NADP+ <=> (R)-3-Hydroxy-3-methyl-2-oxopentanoate + NADPH + H+ (R05068, EC 1.1.1.86). Catalysed by ketol-acid reductoisomerase: ilvC.
9) (R)-2,3-Dihydroxy-3-methylpentanoate => (S)-3-Methyl-2-oxopentanoic acid. (R)-2,3-Dihydroxy-3-methylpentanoate <=> (S)-3-Methyl-2-oxopentanoic acid + H2O (R05070, EC 4.2.1.9). Catalysed by dihydroxy-acid dehydratase: E0Z06_14900.
10) (S)-3-Methyl-2-oxopentanoic acid <=> L-Isoleucine. L-Isoleucine + 2-Oxoglutarate <=> (S)-3-Methyl-2-oxopentanoic acid + L-Glutamate (R02199, EC 2.6.1.42). Catalysed by branched-chain amino acid aminotransferase: E0Z06_13905.

## Citrate cycle, first carbon oxidation, oxaloacetate => 2-oxoglutarate (module M00010, complete in this genome)
1) Oxaloacetate + Acetyl-CoA => Citrate. Citrate + CoA <=> Acetyl-CoA + H2O + Oxaloacetate (R00351, EC 2.3.3.1, 2.3.3.5). Catalysed by citrate synthase: gltA (E0Z06_08355); 2-methylcitrate synthase: E0Z06_08080.
2) Citrate => Isocitrate. Citrate <=> cis-Aconitate + H2O (R01325, EC 4.2.1.3). Catalysed by aconitate hydratase: acnA (E0Z06_11160); aconitate hydratase 2 / 2-methylisocitrate dehydratase: acnB (E0Z06_02770). Then: Isocitrate <=> cis-Aconitate + H2O (R01900, EC 4.2.1.3). Catalysed by aconitate hydratase: acnA; aconitate hydratase 2 / 2-methylisocitrate dehydratase: acnB. Alternatively: Citrate <=> Isocitrate (R01324, EC 4.2.1.3). Catalysed by aconitate hydratase: acnA; aconitate hydratase 2 / 2-methylisocitrate dehydratase: acnB.
3) Isocitrate => 2-Oxoglutarate. Isocitrate + NADP+ <=> Oxalosuccinate + NADPH + H+ (R01899, EC 1.1.1.42). Catalysed by isocitrate dehydrogenase: E0Z06_06155. Then: Oxalosuccinate <=> 2-Oxoglutarate + CO2 (R00268, EC 1.1.1.42). Catalysed by isocitrate dehydrogenase: E0Z06_06155. Alternatively: Isocitrate + NADP+ <=> 2-Oxoglutarate + CO2 + NADPH + H+ (R00267, EC 1.1.1.42). Catalysed by isocitrate dehydrogenase: E0Z06_06155. Alternatively: Isocitrate + NAD+ <=> 2-Oxoglutarate + CO2 + NADH + H+ (R00709, EC 1.1.1.41). Catalysed by isocitrate dehydrogenase (NAD+): E0Z06_03575.

## Leucine biosynthesis, 2-oxoisovalerate => 2-oxoisocaproate (module M00432, complete in this genome)
1) 3-Methyl-2-oxobutanoic acid + Acetyl-CoA => alpha-Isopropylmalate. alpha-Isopropylmalate + CoA <=> Acetyl-CoA + 3-Methyl-2-oxobutanoic acid + H2O (R01213, EC 2.3.3.13). Catalysed by 2-isopropylmalate synthase: E0Z06_00985.
2) alpha-Isopropylmalate => (2R,3S)-3-Isopropylmalate. alpha-Isopropylmalate <=> 2-Isopropylmaleate + H2O (R03968, EC 4.2.1.33). Catalysed by 3-isopropylmalate/(R)-2-methylmalate dehydratase large subunit: leuC (E0Z06_00995); 3-isopropylmalate/(R)-2-methylmalate dehydratase small subunit: leuD (E0Z06_01000). Then: (2R,3S)-3-Isopropylmalate <=> 2-Isopropylmaleate + H2O (R04001, EC 4.2.1.33). Catalysed by 3-isopropylmalate/(R)-2-methylmalate dehydratase large subunit: leuC; 3-isopropylmalate/(R)-2-methylmalate dehydratase small subunit: leuD.
3) (2R,3S)-3-Isopropylmalate => 4-Methyl-2-oxopentanoate. (2R,3S)-3-Isopropylmalate + NAD+ <=> (2S)-2-Isopropyl-3-oxosuccinate + NADH + H+ (R04426, EC 1.1.1.85). Catalysed by 3-isopropylmalate dehydrogenase: leuB (E0Z06_00990). Then: 4-Methyl-2-oxopentanoate + CO2 <=> (2S)-2-Isopropyl-3-oxosuccinate (R01652). Non-enzymatic.

## Ornithine biosynthesis, glutamate => ornithine (module M00028, partly present)
1) L-Glutamate => N-Acetyl-L-glutamate. Acetyl-CoA + L-Glutamate <=> CoA + N-Acetyl-L-glutamate (R00259, EC 2.3.1.1). Catalysed by amino-acid N-acetyltransferase: E0Z06_00830.
2) N-Acetyl-L-glutamate => N-Acetyl-L-glutamate 5-phosphate. ATP + N-Acetyl-L-glutamate <=> ADP + N-Acetyl-L-glutamate 5-phosphate (R02649, EC 2.7.2.8). Catalysed by acetylglutamate kinase: argB (E0Z06_11940).
3) N-Acetyl-L-glutamate 5-phosphate => N-Acetyl-L-glutamate 5-semialdehyde. N-Acetyl-L-glutamate 5-semialdehyde + Orthophosphate + NADP+ <=> N-Acetyl-L-glutamate 5-phosphate + NADPH + H+ (R03443, EC 1.2.1.38). Catalysed by N-acetyl-gamma-glutamyl-phosphate reductase: argC (E0Z06_11945).
4) N-Acetyl-L-glutamate 5-semialdehyde => N-Acetylornithine. N-Acetylornithine + 2-Oxoglutarate <=> N-Acetyl-L-glutamate 5-semialdehyde + L-Glutamate (R02283, EC 2.6.1.11). Catalysed by acetylornithine/N-succinyldiaminopimelate aminotransferase: E0Z06_06515, E0Z06_11840.
5) N-Acetylornithine => L-Ornithine. Reaction R00669 or R02282. No gene is listed for this step.

## Isoleucine biosynthesis, pyruvate => 2-oxobutanoate (module M00535, partly present)
1) Pyruvate => (R)-2-Methylmalate. Reaction R07399. No gene is listed for this step.
2) (R)-2-Methylmalate => 2-Methylmaleate. (R)-2-Methylmalate <=> 2-Methylmaleate + H2O (R03896, EC 4.2.1.35). Catalysed by 3-isopropylmalate/(R)-2-methylmalate dehydratase large subunit: leuC; 3-isopropylmalate/(R)-2-methylmalate dehydratase small subunit: leuD.
3) 2-Methylmaleate => D-erythro-3-Methylmalate. 2-Methylmaleate + H2O <=> D-erythro-3-Methylmalate (R03898, EC 4.2.1.35). Catalysed by 3-isopropylmalate/(R)-2-methylmalate dehydratase large subunit: leuC; 3-isopropylmalate/(R)-2-methylmalate dehydratase small subunit: leuD.
4) D-erythro-3-Methylmalate => 2-Oxobutanoate. 2-Oxobutanoate + CO2 + NADH + H+ <=> D-erythro-3-Methylmalate + NAD+ (R00994, EC 1.1.1.85). Catalysed by 3-isopropylmalate dehydrogenase: leuB.

## Further reactions
L-Aspartate => 4-Phospho-L-aspartate. ATP + L-Aspartate <=> ADP + 4-Phospho-L-aspartate (R00480, EC 2.7.2.4). Catalysed by aspartate kinase: lysC (E0Z06_06595).
4-Phospho-L-aspartate => L-Aspartate 4-semialdehyde. L-Aspartate 4-semialdehyde + Orthophosphate + NADP+ <=> 4-Phospho-L-aspartate + NADPH + H+ (R02291, EC 1.2.1.11). Catalysed by aspartate-semialdehyde dehydrogenase: E0Z06_04965.
Links 2-Oxoglutarate + L-Phenylalanine and L-Glutamate + Phenylpyruvate. L-Phenylalanine + 2-Oxoglutarate <=> Phenylpyruvate + L-Glutamate (R00694, EC 2.6.1.1). Catalysed by aspartate aminotransferase: E0Z06_10635.
Links 2-Oxoglutarate + L-Tyrosine and L-Glutamate + 3-(4-Hydroxyphenyl)pyruvate. L-Tyrosine + 2-Oxoglutarate <=> 3-(4-Hydroxyphenyl)pyruvate + L-Glutamate (R00734, EC 2.6.1.1). Catalysed by aspartate aminotransferase: E0Z06_10635.
2-Oxoglutarate => Succinyl-CoA. 2-Oxoglutarate + CoA + NAD+ <=> Succinyl-CoA + CO2 + NADH + H+ (R08549, EC 1.2.1.105). Catalysed by 2-oxoglutarate dehydrogenase E1 component: E0Z06_08330; dihydrolipoyl dehydrogenase: lpdA (E0Z06_02705); 2-oxoglutarate dehydrogenase E2 component (dihydrolipoamide succinyltransferase): odhB (E0Z06_08325).
2-Oxoadipate => Glutaryl-CoA. 2-Oxoadipate + CoA + NAD+ <=> Glutaryl-CoA + CO2 + NADH + H+ (R01933, EC 1.2.1.-). Catalysed by dihydrolipoyl dehydrogenase: lpdA; 2-oxoglutarate dehydrogenase E2 component (dihydrolipoamide succinyltransferase): odhB.
Pyruvate => Acetyl-CoA. Pyruvate + CoA + NAD+ <=> Acetyl-CoA + CO2 + NADH + H+ (R00209, EC 1.2.1.104). Catalysed by pyruvate dehydrogenase E1 component: aceE (E0Z06_02695); dihydrolipoyl dehydrogenase: lpdA; pyruvate dehydrogenase E2 component (dihydrolipoyllysine-residue acetyltransferase): E0Z06_02700.
3-Methyl-2-oxobutanoic acid => 2-Methylpropanoyl-CoA. 3-Methyl-2-oxobutanoic acid + CoA + NAD+ <=> 2-Methylpropanoyl-CoA + CO2 + NADH + H+ (R01210, EC 1.2.1.25). Catalysed by 2-oxoisovalerate dehydrogenase E1 component subunit alpha: E0Z06_07225; 2-oxoisovalerate dehydrogenase E1 component subunit beta: E0Z06_07230; dihydrolipoyl dehydrogenase: lpdA; 2-oxoisovalerate dehydrogenase E2 component (dihydrolipoyl transacylase): E0Z06_07235; 2-oxoisovalerate dehydrogenase E1 component: E0Z06_06895.
2-Oxobutanoate <=> (S)-2-Aminobutanoate. (S)-2-Aminobutanoate + 2-Oxoglutarate <=> 2-Oxobutanoate + L-Glutamate (R10991, EC 2.6.1.42). Catalysed by branched-chain amino acid aminotransferase: E0Z06_13905.
(S)-3-Methyl-2-oxopentanoic acid => (S)-2-Methylbutanoyl-CoA. (S)-3-Methyl-2-oxopentanoic acid + CoA + NAD+ <=> (S)-2-Methylbutanoyl-CoA + CO2 + NADH + H+ (R03171, EC 1.2.1.25). Catalysed by 2-oxoisovalerate dehydrogenase E1 component subunit alpha: E0Z06_07225; 2-oxoisovalerate dehydrogenase E1 component subunit beta: E0Z06_07230; dihydrolipoyl dehydrogenase: lpdA; 2-oxoisovalerate dehydrogenase E2 component (dihydrolipoyl transacylase): E0Z06_07235; 2-oxoisovalerate dehydrogenase E1 component: E0Z06_06895.
Oxaloacetate <=> L-Aspartate. L-Aspartate + 2-Oxoglutarate <=> Oxaloacetate + L-Glutamate (R00355, EC 2.6.1.1). Catalysed by aspartate aminotransferase: E0Z06_10635.
alpha-Isopropylmalate => (2R,3S)-3-Isopropylmalate. (2R,3S)-3-Isopropylmalate <=> alpha-Isopropylmalate (R10170, EC 4.2.1.33). Catalysed by 3-isopropylmalate/(R)-2-methylmalate dehydratase large subunit: leuC; 3-isopropylmalate/(R)-2-methylmalate dehydratase small subunit: leuD.
(2R,3S)-3-Isopropylmalate => 4-Methyl-2-oxopentanoate. (2R,3S)-3-Isopropylmalate + NAD+ <=> 4-Methyl-2-oxopentanoate + CO2 + NADH + H+ (R10052, EC 1.1.1.85). Catalysed by 3-isopropylmalate dehydrogenase: leuB.
4-Methyl-2-oxopentanoate <=> L-Leucine. L-Leucine + 2-Oxoglutarate <=> 4-Methyl-2-oxopentanoate + L-Glutamate (R01090, EC 2.6.1.42). Catalysed by branched-chain amino acid aminotransferase: E0Z06_13905.
4-Methyl-2-oxopentanoate => 3-Methylbutanoyl-CoA. 4-Methyl-2-oxopentanoate + CoA + NAD+ <=> 3-Methylbutanoyl-CoA + CO2 + NADH + H+ (R01651, EC 1.2.1.25). Catalysed by 2-oxoisovalerate dehydrogenase E1 component subunit alpha: E0Z06_07225; 2-oxoisovalerate dehydrogenase E1 component subunit beta: E0Z06_07230; dihydrolipoyl dehydrogenase: lpdA; 2-oxoisovalerate dehydrogenase E2 component (dihydrolipoyl transacylase): E0Z06_07235; 2-oxoisovalerate dehydrogenase E1 component: E0Z06_06895.
L-Alanine <=> Pyruvate. L-Alanine + Glyoxylate <=> Pyruvate + Glycine (R00369, EC 2.6.1.44). Catalysed by alanine-glyoxylate transaminase / serine-glyoxylate transaminase / serine-pyruvate transaminase: E0Z06_07455.
2-(2'-Methylthio)ethylmalic acid <=> 3-(2'-Methylthio)ethylmalic acid (R08620, EC 4.2.1.170). Catalysed by 3-isopropylmalate/(R)-2-methylmalate dehydratase large subunit: leuC.
Links 2-Oxo-5-methylthiopentanoic acid and Homomethionine. 2-Oxo-5-methylthiopentanoic acid + L-Amino acid <=> Homomethionine + 2-Oxo acid (R08622, EC 2.6.1.-). Catalysed by branched-chain amino acid aminotransferase: E0Z06_13905.
2-(3'-Methylthio)propylmalic acid <=> 3-(3'-Methylthio)propylmalic acid (R08624, EC 4.2.1.170). Catalysed by 3-isopropylmalate/(R)-2-methylmalate dehydratase large subunit: leuC.
Links 2-Oxo-6-methylthiohexanoic acid and Dihomomethionine. 2-Oxo-6-methylthiohexanoic acid + L-Amino acid <=> Dihomomethionine + 2-Oxo acid (R08626, EC 2.6.1.-). Catalysed by branched-chain amino acid aminotransferase: E0Z06_13905.
2-(4'-Methylthio)butylmalic acid <=> 3-(4'-Methylthio)butylmalic acid (R08628, EC 4.2.1.170). Catalysed by 3-isopropylmalate/(R)-2-methylmalate dehydratase large subunit: leuC.
2-(5'-Methylthio)pentylmalic acid <=> 3-(5'-Methylthio)pentylmalic acid (R08634, EC 4.2.1.170). Catalysed by 3-isopropylmalate/(R)-2-methylmalate dehydratase large subunit: leuC.
2-(6'-Methylthio)hexylmalic acid <=> 3-(6'-Methylthio)hexylmalic acid (R08641, EC 4.2.1.170). Catalysed by 3-isopropylmalate/(R)-2-methylmalate dehydratase large subunit: leuC.
2-(7'-Methylthio)heptylmalic acid <=> 3-(7'-Methylthio)heptylmalic acid (R08645, EC 4.2.1.170). Catalysed by 3-isopropylmalate/(R)-2-methylmalate dehydratase large subunit: leuC.

## Modules complete in this genome
Valine/isoleucine biosynthesis, pyruvate => valine / 2-oxobutanoate => isoleucine (M00019)
Citrate cycle, first carbon oxidation, oxaloacetate => 2-oxoglutarate (M00010)
Citrate cycle, second carbon oxidation, 2-oxoglutarate => oxaloacetate (M00011)
Leucine biosynthesis, 2-oxoisovalerate => 2-oxoisocaproate (M00432)
Pyruvate oxidation, pyruvate => acetyl-CoA (M00307)
